# Biosynthesis of unsaturated fatty acids - Pantoea sp. PSNIH1
KEGG pathway pant01040
Organism: Pantoea sp. PSNIH1 (Prokaryotes > Bacteria > Enterobacteria > Pantoea)
Projected from a reference pathway through KEGG orthologs, so not all of it need apply to this organism.
Class: Metabolism > Lipid metabolism

Reactions:
- Palmitoyl-CoA => Hexadecanoic acid. Palmitoyl-CoA + H2O <=> CoA + Hexadecanoic acid (R01274, EC 3.1.2.2, 3.1.2.20, 3.1.2.-). Catalysed by acyl-CoA thioesterase I: PSNIH1_09850; acyl-CoA thioesterase II: PSNIH1_09655; acyl-CoA thioesterase: PSNIH1_14135.
